One subsystem of iCN718 strain model 470.2668, a genome-scale metabolic model of Acinetobacter baumannii strain 470.2668: 3 reactions.

- L-Glutamine [extracellular space] -> L-Glutamine [cytosol]. L-glutamine transport via diffusion, no gene assigned.
- ATP C10H12N5O13P3 [cytosol] + L-Glutamine [extracellular space] + H2O [cytosol] -> ADP C10H12N5O10P2 [cytosol] + L-Glutamine [cytosol] + H+ [cytosol] + Phosphate [cytosol]. L-glutamine transport via ABC system (EC 3.6.3.21), no gene assigned.
- L-Glutamine [extracellular space] + H+ [extracellular space] -> L-Glutamine [cytosol] + H+ [cytosol]. L glutamine reversible transport via proton symport, no gene assigned.

Subsystem: GLN transport